Anabaena_sp__PCC_7108_net_KBase_model (jackmeersman/ComputationalBiologyResearch): Glyoxylate and dicarboxylate metabolism
Organism: Anabaena sp. PCC 7108
13 reactions and 13 genes.
The model file names no subsystems; reactions are grouped by the subsystem or pathway that their identifiers have in BiGG, VMH, KEGG or MetaCyc, so a group may be only a fragment of its pathway.

1. Glycerate NAD oxidoreductase (rxn01280_c0), EC 1.1.1.60
   NAD + Glycerate <=> NADH + H+ + Tartronate semialdehyde  (cytosol_0)
   Genes: ((kb|g.32082.CDS.919)) or ((kb|g.32082.CDS.919))

2. Glycerate NADP oxidoreductase (rxn01281_c0), EC 1.1.1.60
   NADP + Glycerate <=> NADPH + H+ + Tartronate semialdehyde  (cytosol_0)
   Genes: ((kb|g.32082.CDS.919)) or ((kb|g.32082.CDS.919))

3. rxn03440 (rxn03440_c0), EC 4.2.1.148
   L-erythro-3-Methylmalyl-CoA <=> H2O + Mesaconyl-CoA  (cytosol_0)
   Genes: kb|g.32082.CDS.1752

4. hydrogen-peroxide:hydrogen-peroxide oxidoreductase (rxn00006_c0), EC 1.11.1.21, 1.11.1.6
   2 H2O2 => 2 H2O + O2  (cytosol_0)
   Genes: ((kb|g.32082.CDS.5363)) or ((kb|g.32082.CDS.5363))

5. Oxalate:CoA ligase (AMP-forming) (rxn01135_c0), EC 6.2.1.8
   ATP + CoA + Oxalate <=> PPi + AMP + Oxalyl-CoA  (cytosol_0)
   Genes: kb|g.32082.CDS.3933

6. 4 hydroxy 2 oxoglutarate glyoxylate lyase pyruvate forming (rxn00328_c0), EC 4.1.3.16, 4.1.3.42
   4-Hydroxy-2-oxoglutarate <=> Pyruvate + Glyoxalate  (cytosol_0)
   Genes: ((kb|g.32082.CDS.525) and (kb|g.32082.CDS.525)) or ((kb|g.32082.CDS.525))

7. 2 oxoglutarate glyoxylate succinaldehydetransferase decarboxylating (rxn00332_c0), EC 2.2.1.5
   CO2 + 2-Hydroxy-3-oxoadipate <=> 2-Oxoglutarate + Glyoxalate + H+  (cytosol_0)
   Genes: kb|g.32082.CDS.1717

8. L-Glutamate:ferredoxin oxidoreductase (transaminating) (rxn12822_c0), EC 1.4.7.1
   2 L-Glutamate + 2 Oxidizedferredoxin <=> 2-Oxoglutarate + L-Glutamine + 2 H+ + 2 Reducedferredoxin  (cytosol_0)
   Genes: kb|g.32082.CDS.2471

9. 10-Formyltetrahydrofolate amidohydrolase (rxn00691_c0), EC 3.5.1.10
   H2O + 10-Formyltetrahydrofolate => Formate + H+ + Tetrahydrofolate  (cytosol_0)
   Genes: kb|g.32082.CDS.4705

10. Formate:NAD+ oxidoreductase (rxn00371_c0), EC 1.17.1.9, 1.2.1.2
   NAD + Formate => NADH + CO2  (cytosol_0)
   Genes: kb|g.32082.CDS.2393

11. glycine synthase (rxn00908_c0), EC 1.4.4.2, 1.8.1.4, 2.1.2.10
   NAD + Glycine + Tetrahydrofolate <=> NADH + CO2 + NH3 + 5-10-Methylenetetrahydrofolate  (cytosol_0)
   Genes: kb|g.32082.CDS.5350

12. 2-Phosphoglycolate phosphohydrolase (rxn00980_c0), EC 3.1.3.18
   H2O + 2-Phosphoglycolate => Phosphate + Glycolate  (cytosol_0)
   Genes: kb|g.32082.CDS.1286

13. Glycolate oxygen 2 oxidoreductase (rxn00333_c0), EC 1.1.3.15
   O2 + Glycolate => H2O2 + Glyoxalate  (cytosol_0)
   Genes: ((kb|g.32082.CDS.5423)) or ((kb|g.32082.CDS.1193))